yeast801 (daiki-ida/FastKnock): Biosynthesis of amino acids
Organism: Saccharomyces cerevisiae S288C
138 reactions and 112 genes.

1. 2-deoxy-D-arabino-heptulosonate 7-phosphate synthetase, EC 2.5.1.54
   D-erythrose 4-phosphate + H2O + phosphoenolpyruvate → 7-phospho-2-dehydro-3-deoxy-D-arabino-heptonic acid + phosphate  (mitochondrion)
   Genes: ARO3 or ARO4

2. 2-methylcitrate synthase, EC 2.3.3.1
   H2O + oxaloacetate + propionyl-CoA → 2-methylcitrate + CoA + H+  (mitochondrion)
   Genes: CIT3
   Evidence: PMID 16332871

3. 2-oxo-4-methyl-3-carboxypentanoate decarboxylation, EC 2.6.1.42
   (2S)-2-isopropyl-3-oxosuccinate + H+ → 4-methyl-2-oxopentanoate + CO2  (mitochondrion)
   Genes: BAT1

4. leucine transaminase, EC 2.6.1.42
   2-oxoglutarate + L-leucine ⇌ 4-methyl-2-oxopentanoate + L-glutamate  (mitochondrion)
   Genes: BAT1
   Evidence: PMID 8798704

5. acteylornithine transaminase, EC 2.6.1.11
   2-acetamido-5-oxopentanoate + L-glutamate → 2-oxoglutarate + N(2)-acetyl-L-ornithine  (mitochondrion)
   Genes: ARG8

6. isoleucine transaminase, EC 2.6.1.42
   2-oxoglutarate + L-isoleucine ⇌ (S)-3-methyl-2-oxopentanoate + L-glutamate  (mitochondrion)
   Genes: BAT1
   Evidence: PMID 8798704

7. aspartate transaminase, EC 2.6.1.1
   L-glutamate + oxaloacetate → 2-oxoglutarate + L-aspartate  (mitochondrion)
   Genes: AAT1
   Evidence: PMID 1482685

8. L-alanine transaminase, EC 2.6.1.2
   2-oxoglutarate + L-alanine ⇌ L-glutamate + pyruvate  (mitochondrion)
   Genes: ALT1

9. N-acteylglutamate synthase, EC 2.3.1.1, 2.3.1.35
   acetyl-CoA + L-glutamate → CoA + H+ + N-acetyl-L-glutamate  (mitochondrion)
   Genes: ARG2 or ARG7

10. acetylglutamate kinase, EC 1.2.1.38, 2.7.2.8
   ATP + N-acetyl-L-glutamate → ADP + N-acetyl-L-gamma-glutamyl phosphate  (mitochondrion)
   Genes: ARG56

11. N-acetyl-g-glutamyl-phosphate reductase, EC 1.2.1.38, 2.7.2.8
   H+ + N-acetyl-L-gamma-glutamyl phosphate + NADPH → 2-acetamido-5-oxopentanoate + NADP(+) + phosphate  (mitochondrion)
   Genes: ARG56

12. isocitrate dehydrogenase, EC 1.1.1.42
   isocitrate + NADP(+) → 2-oxoglutarate + CO2 + NADPH  (mitochondrion)
   Genes: IDP1
   Evidence: PMID 1989987, 8099357

13. L-erythro-4-hydroxyglutamate:2-oxoglutarate aminotransferase, EC 2.6.1.1
   2-oxoglutarate + erythro-4-hydroxy-L-glutamic acid → 4-hydroxy-2-oxoglutarate + L-glutamate  (mitochondrion)
   Genes: AAT1

14. ornithine transacetylase, EC 2.3.1.1, 2.3.1.35
   L-glutamate + N(2)-acetyl-L-ornithine → N-acetyl-L-glutamate + ornithine  (mitochondrion)
   Genes: ARG7

15. valine transaminase, mitochondiral, EC 2.6.1.42
   2-oxoglutarate + L-valine ⇌ 3-methyl-2-oxobutanoate + L-glutamate  (mitochondrion)
   Genes: BAT1
   Evidence: PMID 9748245

16. 2-isopropylmalate synthase, EC 2.3.3.13
   3-methyl-2-oxobutanoate + acetyl-CoA + H2O → 2-isopropylmalate + CoA + H+  (mitochondrion)
   Genes: LEU4
   Evidence: PMID 6090272

17. homocitrate synthase, EC 2.3.3.14
   2-oxoglutarate + acetyl-CoA + H2O → CoA + H+ + homocitrate  (mitochondrion)
   Genes: LYS21 or LYS20

18. 2-methylcitrate dehydratase, EC 4.2.1.36
   homocitrate ⇌ but-1-ene-1,2,4-tricarboxylic acid + H2O  (mitochondrion)
   Genes: LYS4
   Evidence: PMID 5908136

19. homoacontinate hydratase, EC 4.2.1.36
   but-1-ene-1,2,4-tricarboxylic acid + H2O ⇌ homoisocitrate  (mitochondrion)
   Genes: LYS4
   Evidence: PMID 2507177

20. homoisocitrate dehydrogenase, EC 1.1.1.87
   homoisocitrate + NAD → 2-oxoadipic acid + CO2 + H+ + NADH  (mitochondrion)
   Genes: LYS12
   Evidence: PMID 10714900

21. 2-aceto-2-hydroxybutanoate synthase, EC 2.2.1.6
   2-oxobutanoate + H+ + pyruvate → (S)-2-acetyl-2-hydroxybutanoate + CO2  (mitochondrion)
   Genes: (ILV6 and ILV2) or ILV2
   Evidence: PMID 8972574

22. ketol-acid reductoisomerase (2-aceto-2-hydroxybutanoate), EC 1.1.1.86
   (S)-2-acetyl-2-hydroxybutanoate + H+ + NADPH → (2R,3R)-2,3-dihydroxy-3-methylpentanoate + NADP(+)  (mitochondrion)
   Genes: ILV5
   Evidence: PMID 3027658

23. dihydroxy-acid dehydratase (2,3-dihydroxy-3-methylpentanoate), EC 4.2.1.9
   (2R,3R)-2,3-dihydroxy-3-methylpentanoate → (S)-3-methyl-2-oxopentanoate + H2O  (mitochondrion)
   Genes: ILV3
   Evidence: PMID 14576278

24. acetolactate synthase, EC 2.2.1.6
   H+ + 2 pyruvate → 2-acetyllactic acid + CO2  (mitochondrion)
   Genes: (ILV6 and ILV2) or ILV2
   Evidence: PMID 8972574

25. acetohydroxy acid isomeroreductase, EC 1.1.1.86
   2-acetyllactic acid + H+ + NADPH → (R)-2,3-dihydroxy-3-methylbutanoate + NADP(+)  (mitochondrion)
   Genes: ILV5
   Evidence: PMID 8972574

26. dihydroxy-acid dehydratase (2,3-dihydroxy-3-methylbutanoate), EC 4.2.1.9
   (R)-2,3-dihydroxy-3-methylbutanoate → 3-methyl-2-oxobutanoate + H2O  (mitochondrion)
   Genes: ILV3
   Evidence: PMID 14576278

27. 3-isopropylmalate dehydratase, EC 4.2.1.33
   (2R,3S)-3-isopropylmalate ⇌ 2-isopropylmaleic acid + H2O  (cytoplasm)
   Genes: LEU1
   Evidence: PMID 3071717

28. 2-isopropylmalate hydratase, EC 4.2.1.33
   2-isopropylmaleic acid + H2O ⇌ 2-isopropylmalate  (cytoplasm)
   Genes: LEU1
   Evidence: PMID 3071717

29. 3-isopropylmalate dehydrogenase, EC 1.1.1.85
   (2R,3S)-3-isopropylmalate + NAD → (2S)-2-isopropyl-3-oxosuccinate + H+ + NADH  (cytoplasm)
   Genes: LEU2
   Evidence: PMID 6297759

30. 2-oxo-4-methyl-3-carboxypentanoate decarboxylation, EC 2.6.1.42
   (2S)-2-isopropyl-3-oxosuccinate + H+ → 4-methyl-2-oxopentanoate + CO2  (cytoplasm)
   Genes: BAT2

31. leucine transaminase, EC 2.6.1.42
   2-oxoglutarate + L-leucine ⇌ 4-methyl-2-oxopentanoate + L-glutamate  (cytoplasm)
   Genes: BAT2
   Evidence: PMID 9748245

32. 2-aminoadipate transaminase, EC 2.6.1.39, 2.6.1.57, 2.6.1.7
   2-oxoadipic acid + L-glutamate ⇌ 2-oxoglutarate + L-2-aminoadipate  (cytoplasm)
   Genes: YER152C or ARO8 or BNA3
   Evidence: PMID 10714900, 19342587

33. aspartate transaminase, EC 2.6.1.1
   2-oxoglutarate + L-aspartate ⇌ L-glutamate + oxaloacetate  (cytoplasm)
   Genes: AAT2
   Evidence: PMID 1859361

34. glutamate 5-kinase, EC 2.7.2.11
   ATP + L-glutamate → ADP + L-gamma-glutamyl phosphate  (cytoplasm)
   Genes: PRO1

35. glutamate-5-semialdehyde dehydrogenase, EC 1.2.1.41
   H+ + L-gamma-glutamyl phosphate + NADPH → L-glutamic 5-semialdehyde + NADP(+) + phosphate  (cytoplasm)
   Genes: PRO2

36. isocitrate dehydrogenase (NADP), EC 1.1.1.42
   isocitrate + NADP(+) ⇌ 2-oxoglutarate + CO2 + NADPH  (cytoplasm)
   Genes: IDP2
   Evidence: PMID 9175438

37. glutamate synthase (NADH2), EC 1.4.1.14
   2-oxoglutarate + H+ + L-glutamine + NADH → 2 L-glutamate + NAD  (cytoplasm)
   Genes: GLT1
   Evidence: PMID 9657994

38. glutamine synthetase, EC 6.3.1.2
   ammonium + ATP + L-glutamate → ADP + H+ + L-glutamine + phosphate  (cytoplasm)
   Genes: GLN1
   Evidence: PMID 9611819

39. anthranilate synthase, EC 4.1.3.27
   chorismate + L-glutamine → anthranilate + H+ + L-glutamate + pyruvate  (cytoplasm)
   Genes: TRP2 and TRP3
   Evidence: PMID 8001582

40. anthranilate phosphoribosyltransferase, EC 2.4.2.18
   anthranilate + PRPP → diphosphate + N-(5-phospho-beta-D-ribosyl)anthranilate  (cytoplasm)
   Genes: TRP4

41. phosphoribosylanthranilate isomerase, EC 5.3.1.24
   N-(5-phospho-beta-D-ribosyl)anthranilate → 1-(2-carboxyphenylamino)-1-deoxy-D-ribulose 5-phosphate  (cytoplasm)
   Genes: TRP1
   Evidence: PMID 348687

42. indole-3-glycerol-phosphate synthase, EC 4.1.1.48, 4.1.3.27
   1-(2-carboxyphenylamino)-1-deoxy-D-ribulose 5-phosphate + H+ → 1-C-(indol-3-yl)glycerol 3-phosphate + CO2 + H2O  (cytoplasm)
   Genes: TRP3
   Evidence: PMID 6323449

43. tryptophan synthase (indoleglycerol phosphate), EC 4.2.1.20
   1-C-(indol-3-yl)glycerol 3-phosphate + L-serine → glyceraldehyde 3-phosphate + H2O + L-tryptophan  (cytoplasm)
   Genes: TRP5
   Evidence: PMID 6342605

44. fructose-bisphosphate aldolase, EC 4.1.2.13
   D-fructose 1,6-bisphosphate ⇌ dihydroxyacetone phosphate + glyceraldehyde 3-phosphate  (cytoplasm)
   Genes: FBA1
   Evidence: PMID 8435847

45. D-fructose 1-phosphate D-glyceraldehyde-3-phosphate-lyase, EC 4.1.2.13
   D-fructose 1-phosphate ⇌ D-glyceraldehyde + dihydroxyacetone phosphate  (cytoplasm)
   Genes: FBA1

46. sedoheptulose 1,7-bisphosphate D-glyceraldehyde-3-phosphate-lyase, EC 4.1.2.13
   sedoheptulose 1,7-bisphosphate ⇌ D-erythrose 4-phosphate + dihydroxyacetone phosphate  (cytoplasm)
   Genes: FBA1

47. 3-deoxy-D-arabino-heptulosonate 7-phosphate synthetase, EC 2.5.1.54
   D-erythrose 4-phosphate + H2O + phosphoenolpyruvate → 7-phospho-2-dehydro-3-deoxy-D-arabino-heptonic acid + phosphate  (cytoplasm)
   Genes: ARO4 or ARO3
   Evidence: PMID 2880280

48. 3-dehydroquinate synthase, EC 1.1.1.25, 2.5.1.19, 2.7.1.71, 4.2.1.10, 4.2.3.4
   7-phospho-2-dehydro-3-deoxy-D-arabino-heptonic acid → 3-dehydroquinate + phosphate  (cytoplasm)
   Genes: ARO1
   Evidence: PMID 6355828

49. 3-dehydroquinate dehydratase, EC 1.1.1.25, 2.5.1.19, 2.7.1.71, 4.2.1.10, 4.2.3.4
   3-dehydroquinate → 3-dehydroshikimate + H2O  (cytoplasm)
   Genes: ARO1

50. shikimate dehydrogenase, EC 1.1.1.25, 2.5.1.19, 2.7.1.71, 4.2.1.10, 4.2.3.4
   3-dehydroshikimate + H+ + NADPH → NADP(+) + shikimate  (cytoplasm)
   Genes: ARO1
   Evidence: PMID 6355828

51. shikimate kinase, EC 1.1.1.25, 2.5.1.19, 2.7.1.71, 4.2.1.10, 4.2.3.4
   ATP + shikimate → 3-phosphoshikimic acid + ADP + H+  (cytoplasm)
   Genes: ARO1
   Evidence: PMID 6355828

52. 3-phosphoshikimate 1-carboxyvinyltransferase, EC 1.1.1.25, 2.5.1.19, 2.7.1.71, 4.2.1.10, 4.2.3.4
   3-phosphoshikimic acid + phosphoenolpyruvate → 5-O-(1-carboxyvinyl)-3-phosphoshikimic acid + phosphate  (cytoplasm)
   Genes: ARO1
   Evidence: PMID 6355828

53. chorismate synthase, EC 4.2.3.5
   5-O-(1-carboxyvinyl)-3-phosphoshikimic acid → chorismate + phosphate  (cytoplasm)
   Genes: ARO2
   Evidence: PMID 8971708

54. chorismate mutase, EC 5.4.99.5
   chorismate → prephenate  (cytoplasm)
   Genes: ARO7
   Evidence: PMID 3027508

55. prephenate dehydratase, EC 4.2.1.51
   H+ + prephenate → CO2 + H2O + keto-phenylpyruvate  (cytoplasm)
   Genes: PHA2
   Evidence: PMID 7502583

56. phenylalanine transaminase, EC 2.6.1.39, 2.6.1.57
   2-oxoglutarate + L-phenylalanine ⇌ keto-phenylpyruvate + L-glutamate  (cytoplasm)
   Genes: ARO8
   Evidence: PMID 9491082, 9491083

57. histidinol-phosphate transaminase, EC 2.6.1.9
   3-(imidazol-4-yl)-2-oxopropyl dihydrogen phosphate + L-glutamate → 2-oxoglutarate + L-histidinol phosphate  (cytoplasm)
   Genes: HIS5

58. isoleucine transaminase, EC 2.6.1.42
   2-oxoglutarate + L-isoleucine ⇌ (S)-3-methyl-2-oxopentanoate + L-glutamate  (cytoplasm)
   Genes: BAT2
   Evidence: PMID 8798704

59. phosphoserine transaminase, EC 2.6.1.52
   3-phospho-hydroxypyruvate + L-glutamate → 2-oxoglutarate + 3-phospho-serine  (cytoplasm)
   Genes: SER1
   Evidence: PMID 8017107

60. L-erythro-4-hydroxyglutamate:2-oxoglutarate aminotransferase, EC 2.6.1.1
   2-oxoglutarate + erythro-4-hydroxy-L-glutamic acid → 4-hydroxy-2-oxoglutarate + L-glutamate  (cytoplasm)
   Genes: AAT2

61. saccharopine dehydrogenase (NADP, L-glutamate forming), EC 1.5.1.10
   H+ + L-allysine + L-glutamate + NADPH → H2O + L-saccharopine + NADP(+)  (cytoplasm)
   Genes: LYS9
   Evidence: PMID 3123231

62. saccharopine dehydrogenase (NAD, L-lysine forming), EC 1.5.1.7
   H2O + L-saccharopine + NAD → 2-oxoglutarate + H+ + L-lysine + NADH  (cytoplasm)
   Genes: LYS1
   Evidence: PMID 3928261

63. tryptophan transaminase, EC 2.6.1.39, 2.6.1.57
   2-oxoglutarate + L-tryptophan → indole-3-pyruvate + L-glutamate  (cytoplasm)
   Genes: ARO8
   Evidence: PMID 9491082, 9491083

64. tyrosine transaminase, EC 2.6.1.39, 2.6.1.57
   3-(4-hydroxyphenyl)pyruvate + L-glutamate ⇌ 2-oxoglutarate + L-tyrosine  (cytoplasm)
   Genes: ARO8
   Evidence: PMID 9491082, 9491083

65. valine transaminase, EC 2.6.1.42
   2-oxoglutarate + L-valine ⇌ 3-methyl-2-oxobutanoate + L-glutamate  (cytoplasm)
   Genes: BAT2
   Evidence: PMID 9748245

66. 2-isopropylmalate synthase, EC 2.3.3.13
   3-methyl-2-oxobutanoate + acetyl-CoA + H2O → 2-isopropylmalate + CoA + H+  (cytoplasm)
   Genes: LEU4 or LEU9
   Evidence: PMID 6090272

67. phosphoserine phosphatase (L-serine), EC 3.1.3.3
   3-phospho-serine + H2O → L-serine + phosphate  (cytoplasm)
   Genes: SER2
   Evidence: PMID 1326413

68. cystathionine beta-synthase, EC 4.2.1.22
   L-homocysteine + L-serine → H2O + L-cystathionine  (cytoplasm)
   Genes: CYS4
   Evidence: PMID 10766767

69. cystathionine b-lyase, EC 4.4.1.8
   H2O + L-cystathionine → ammonium + L-homocysteine + pyruvate  (cytoplasm)
   Genes: STR3
   Evidence: PMID 10922376

70. 5-methyltetrahydropteroyltriglutamate-homocysteine S-methyltransferase, EC 2.1.1.14
   5-methyltetrahydropteroyltri-L-glutamic acid + L-homocysteine → L-methionine + tetrahydropteroyltri-L-glutamic acid  (cytoplasm)
   Genes: MET6
   Evidence: PMID 3542720

71. methionine adenosyltransferase, EC 2.5.1.6
   ATP + H2O + L-methionine → diphosphate + phosphate + S-adenosyl-L-methionine  (cytoplasm)
   Genes: SAM2 or SAM1
   Evidence: PMID 194884

72. methionine synthase, EC 2.1.1.14
   5-methyltetrahydrofolate + L-homocysteine → H+ + L-methionine + THF  (cytoplasm)
   Genes: MET6
   Evidence: PMID 16083849

73. glycine hydroxymethyltransferase, EC 2.1.2.1
   L-serine + THF ⇌ 5,10-methylenetetrahydrofolate + H2O + L-glycine  (cytoplasm)
   Genes: SHM2
   Evidence: PMID 8852837

74. pyruvate carboxylase, EC 6.4.1.1
   ATP + bicarbonate + pyruvate → ADP + H+ + oxaloacetate + phosphate  (cytoplasm)
   Genes: PYC2 or PYC1

75. cystathionine g-lyase, EC 4.4.1.1
   H2O + L-cystathionine → 2-oxobutanoate + ammonium + L-cysteine  (cytoplasm)
   Genes: CYS3
   Evidence: PMID 1577698

76. cystathionine gamma-synthase, EC 2.5.1.48
   L-cysteine + O-acetyl-L-homoserine → acetate + H+ + L-cystathionine  (cytoplasm)
   Genes: STR2
   Evidence: PMID 10821189

77. O-succinylhomoserine lyase (L-cysteine), EC 4.4.1.1
   L-cysteine + O-succinyl-L-homoserine ⇌ H+ + L-cystathionine + succinate  (cytoplasm)
   Genes: CYS3
   Evidence: PMID 8511969

78. L-serine deaminase, EC 4.3.1.17, 4.3.1.19
   L-serine → ammonium + pyruvate  (cytoplasm)
   Genes: CHA1
   Evidence: PMID 2194168

79. histidinol-phosphatase, EC 3.1.3.15
   H2O + L-histidinol phosphate → L-histidinol + phosphate  (cytoplasm)
   Genes: HIS2

80. histidinol dehydrogenase, EC 1.1.1.23, 3.5.4.19, 3.6.1.31
   H2O + L-histidinol + 2 NAD → 3 H+ + L-histidine + 2 NADH  (cytoplasm)
   Genes: HIS4

81. transaldolase, EC 2.2.1.2
   glyceraldehyde 3-phosphate + sedoheptulose 7-phosphate ⇌ D-erythrose 4-phosphate + D-fructose 6-phosphate  (cytoplasm)
   Genes: TAL1
   Evidence: PMID 8300619

82. transketolase 2, EC 2.2.1.1
   D-erythrose 4-phosphate + D-xylulose 5-phosphate ⇌ D-fructose 6-phosphate + glyceraldehyde 3-phosphate  (cytoplasm)
   Genes: TKL2 or TKL1

83. phosphofructokinase, EC 2.7.1.11
   ATP + D-fructose 6-phosphate → ADP + D-fructose 1,6-bisphosphate + H+  (cytoplasm)
   Genes: PFK2 or (PFK1 and PFK2)
   Evidence: PMID 3007939

84. glyceraldehyde-3-phosphate dehydrogenase, EC 1.2.1.12
   glyceraldehyde 3-phosphate + NAD + phosphate ⇌ 1,3-bisphospho-D-glycerate + H+ + NADH  (cytoplasm)
   Genes: TDH3 or TDH1 or TDH2
   Evidence: PMID 3905788

85. diphosphoglyceromutase, EC 5.4.2.11
   1,3-bisphospho-D-glycerate ⇌ 2,3-bisphospho-D-glyceric acid + H+  (cytoplasm)
   Genes: GPM1
   Evidence: PMID 6313356

86. phosphoglycerate kinase, EC 2.7.2.3
   1,3-bisphospho-D-glycerate + ADP ⇌ 3-phosphonato-D-glycerate(3-) + ATP  (cytoplasm)
   Genes: PGK1
   Evidence: PMID 6347186

87. phosphoglycerate dehydrogenase, EC 1.1.1.399, 1.1.1.95
   3-phosphonato-D-glycerate(3-) + NAD → 3-phospho-hydroxypyruvate + H+ + NADH  (cytoplasm)
   Genes: SER3 or SER33
   Evidence: PMID 12525494

88. phosphoglycerate mutase, EC 5.4.2.11
   3-phosphonato-D-glycerate(3-) ⇌ 2-phospho-D-glyceric acid  (cytoplasm)
   Genes: GPM1
   Evidence: PMID 3033435

89. enolase, EC 4.2.1.11
   2-phospho-D-glyceric acid ⇌ H2O + phosphoenolpyruvate  (cytoplasm)
   Genes: ENO1 or ENO2
   Evidence: PMID 7520111

90. pyruvate kinase, EC 2.7.1.40
   ADP + H+ + phosphoenolpyruvate → ATP + pyruvate  (cytoplasm)
   Genes: CDC19 or PYK2
   Evidence: PMID 6185493

91. transketolase 1, EC 2.2.1.1
   D-xylulose 5-phosphate + ribose-5-phosphate ⇌ glyceraldehyde 3-phosphate + sedoheptulose 7-phosphate  (cytoplasm)
   Genes: TKL2 or TKL1
   Evidence: PMID 8268320

92. triose-phosphate isomerase, EC 5.3.1.1
   dihydroxyacetone phosphate ⇌ glyceraldehyde 3-phosphate  (cytoplasm)
   Genes: TPI1
   Evidence: PMID 6759603

93. phosphofructokinase (s7p), EC 2.7.1.11
   ATP + sedoheptulose 7-phosphate → ADP + H+ + sedoheptulose 1,7-bisphosphate  (cytoplasm)
   Genes: PFK2 or (PFK1 and PFK2)

94. sedoheptulose bisphosphatase, EC 3.1.3.37
   sedoheptulose 1,7-bisphosphate → phosphate + sedoheptulose 7-phosphate  (cytoplasm)
   Genes: SHB17
   Evidence: PMID 21663798, 22672422

95. Imidazole-glycerol-3-phosphate synthase, EC 2.4.2.-, 4.1.3.-
   5-[(5-phospho-1-deoxy-D-ribulos-1-ylamino)methylideneamino]-1-(5-phospho-D-ribosyl)imidazole-4-carboxamide + L-glutamine → AICAR + D-erythro-1-(imidazol-4-yl)glycerol 3-phosphate + H+ + L-glutamate  (cytoplasm)
   Genes: HIS7

96. imidazoleglycerol-phosphate dehydratase, EC 4.2.1.19
   D-erythro-1-(imidazol-4-yl)glycerol 3-phosphate → 3-(imidazol-4-yl)-2-oxopropyl dihydrogen phosphate + H2O  (cytoplasm)
   Genes: HIS3

97. L-aminoadipate-semialdehyde dehydrogenase (NADPH), EC 1.2.1.31, 1.2.1.95, 2.7.8.7
   ATP + H+ + L-2-aminoadipate + NADPH → AMP + diphosphate + L-allysine + NADP(+)  (cytoplasm)
   Genes: LYS2 and LYS5
   Evidence: PMID 3928261

98. 4-hydroxy-L-threonine synthase, EC 4.2.3.1
   4-(phosphonooxy)-L-threonine + H2O → 4-hydroxy-L-threonine + phosphate  (cytoplasm)
   Genes: THR4
   Evidence: PMID 8082795

99. aspartate kinase, EC 2.7.2.4
   ATP + L-aspartate → 4-phospho-L-aspartate + ADP  (cytoplasm)
   Genes: HOM3
   Evidence: PMID 9315655

100. aspartate-semialdehyde dehydrogenase, EC 1.2.1.11
   4-phospho-L-aspartate + H+ + NADPH → L-aspartate 4-semialdehyde + NADP(+) + phosphate  (cytoplasm)
   Genes: HOM2
   Evidence: PMID 2570346

101. homoserine dehydrogenase (NADH), EC 1.1.1.3
   H+ + L-aspartate 4-semialdehyde + NADH → L-homoserine + NAD  (cytoplasm)
   Genes: HOM6
   Evidence: PMID 8500624, 11341914

102. homoserine kinase, EC 2.7.1.39
   ATP + L-homoserine → ADP + H+ + O-phospho-L-homoserine  (cytoplasm)
   Genes: THR1
   Evidence: PMID 8973190

103. threonine synthase, EC 4.2.3.1
   H2O + O-phospho-L-homoserine → L-threonine + phosphate  (cytoplasm)
   Genes: THR4
   Evidence: PMID 8082795

104. L-threonine deaminase, EC 4.3.1.17, 4.3.1.19
   L-threonine → 2-oxobutanoate + ammonium  (cytoplasm)
   Genes: CHA1
   Evidence: PMID 1628804

105. threonine aldolase, EC 4.1.2.48
   L-threonine → acetaldehyde + L-glycine  (cytoplasm)
   Genes: GLY1
   Evidence: PMID 9151955

106. homoserine dehydrogenase (NADP), EC 1.1.1.3
   H+ + L-aspartate 4-semialdehyde + NADPH → L-homoserine + NADP(+)  (cytoplasm)
   Genes: HOM6
   Evidence: PMID 8500624

107. citrate synthase, EC 2.3.3.1
   acetyl-CoA + H2O + oxaloacetate → citrate + CoA + H+  (mitochondrion)
   Genes: CIT1 or CIT3
   Evidence: PMID 9140965

108. citrate to cis-aconitate(3-), EC 4.2.1.3
   citrate ⇌ cis-aconitate + H2O  (mitochondrion)
   Genes: ACO1
   Evidence: PMID 21623372

109. cis-aconitate(3-) to isocitrate, EC 4.2.1.3
   cis-aconitate + H2O ⇌ isocitrate  (mitochondrion)
   Genes: ACO1
   Evidence: PMID 21623372

110. isocitrate dehydrogenase (NAD+), EC 1.1.1.41
   isocitrate + NAD → 2-oxoglutarate + CO2 + NADH  (mitochondrion)
   Genes: IDH1 and IDH2
   Evidence: PMID 1644826

111. citrate to cis-aconitate(3-), cytoplasmic, EC 4.2.1.3
   citrate ⇌ cis-aconitate + H2O  (cytoplasm)
   Genes: ACO1
   Evidence: PMID 15975908

112. cis-aconitate(3-) to isocitrate, EC 4.2.1.3
   cis-aconitate + H2O ⇌ isocitrate  (cytoplasm)
   Genes: ACO1
   Evidence: PMID 15975908

113. cysteine synthase, EC 2.5.1.47, 2.5.1.49
   hydrogen sulfide + O-acetyl-L-serine → acetate + H+ + L-cysteine  (cytoplasm)
   Genes: MET17
   Evidence: PMID 21623372, 7765825

114. glycine hydroxymethyltransferase, EC 2.1.2.1
   L-serine + THF ⇌ 5,10-methylenetetrahydrofolate + H2O + L-glycine  (mitochondrion)
   Genes: SHM1
   Evidence: PMID 22672422, 8852837

115. homocitrate synthase, EC 2.3.3.14
   2-oxoglutarate + acetyl-CoA + H2O → CoA + H+ + homocitrate  (nucleus)
   Genes: LYS21 or LYS20

116. isocitrate dehydrogenase (NADP+), peroxisomal, EC 1.1.1.42
   isocitrate + NADP(+) → 2-oxoglutarate + CO2 + NADPH  (peroxisome)
   Genes: IDP3
   Evidence: PMID 9175438

117. aspartate transaminase, EC 2.6.1.1
   2-oxoglutarate + L-aspartate ⇌ L-glutamate + oxaloacetate  (peroxisome)
   Genes: AAT2
   Evidence: PMID 9288922

118. tyrosine transaminase, EC 2.6.1.1
   3-(4-hydroxyphenyl)pyruvate + L-glutamate → 2-oxoglutarate + L-tyrosine  (peroxisome)
   Genes: AAT2

119. L-erythro-4-hydroxyglutamate:2-oxoglutarate aminotransferase, EC 2.6.1.1
   2-oxoglutarate + erythro-4-hydroxy-L-glutamic acid → 4-hydroxy-2-oxoglutarate + L-glutamate  (peroxisome)
   Genes: AAT2

120. citrate synthase, peroxisomal, EC 2.3.3.16
   acetyl-CoA + H2O + oxaloacetate → citrate + CoA + H+  (peroxisome)
   Genes: CIT2
   Evidence: PMID 10587442

121. L-allo-threonine aldolase, EC 4.1.2.48
   L-allothreonine → acetaldehyde + L-glycine  (cytoplasm)
   Genes: GLY1
   Evidence: PMID 9151955

122. L-hydroxyproline reductase (NADP), EC 1.5.1.2
   1-pyrroline-3-hydroxy-5-carboxylic acid + 2 H+ + NADPH → L-proline + NADP(+)  (cytoplasm)
   Genes: PRO3

123. L-threonine deaminase, EC 4.3.1.19
   L-threonine → 2-oxobutanoate + ammonium  (mitochondrion)
   Genes: ILV1
   Evidence: PMID 3289762

124. O-acetylhomoserine (thiol)-lyase, EC 2.5.1.47, 2.5.1.49
   methanethiol + O-acetyl-L-homoserine → acetate + H+ + L-methionine  (cytoplasm)
   Genes: MET17
   Evidence: PMID 15042590

125. O-acetylhomoserine (thiol)-lyase, EC 2.5.1.47, 2.5.1.49
   hydrogen sulfide + O-acetyl-L-homoserine → acetate + H+ + L-homocysteine  (cytoplasm)
   Genes: MET17
   Evidence: PMID 15042590

126. pyrroline-5-carboxylate reductase, EC 1.5.1.2
   1-pyrroline-5-carboxylate + 2 H+ + NADPH → L-proline + NADP(+)  (cytoplasm)
   Genes: PRO3

127. ribose-5-phosphate isomerase, EC 5.3.1.6
   D-ribulose 5-phosphate ⇌ ribose-5-phosphate  (cytoplasm)
   Genes: RKI1
   Evidence: PMID 9763699

128. phosphoribosylpyrophosphate synthetase, EC 2.7.6.1
   ATP + ribose-5-phosphate → AMP + H+ + PRPP  (cytoplasm)
   Genes: (PRS1 and PRS2) or (PRS1 and PRS3) or (PRS1 and PRS4) or (PRS2 and PRS5) or (PRS4 and PRS5)
   Evidence: PMID 10212224

129. ATP phosphoribosyltransferase, EC 2.4.2.17
   ATP + PRPP → 5-phosphoribosyl-ATP + diphosphate  (cytoplasm)
   Genes: HIS1

130. phosphoribosyl-ATP pyrophosphatase, EC 1.1.1.23, 3.5.4.19, 3.6.1.31
   5-phosphoribosyl-ATP + H2O → 1-(5-phosphoribosyl)-5'-AMP + diphosphate + H+  (cytoplasm)
   Genes: HIS4

131. phosphoribosyl-AMP cyclohydrolase, EC 1.1.1.23, 3.5.4.19, 3.6.1.31
   1-(5-phosphoribosyl)-5'-AMP + H2O → 1-(5-phospho-D-ribosyl)-5-[(5-phospho-D-ribosylamino)methylideneamino]imidazole-4-carboxamide  (cytoplasm)
   Genes: HIS4
   Evidence: PMID 7049842

132. 1-(5-phosphoribosyl)-5-[(5-phosphoribosylamino)methylideneamino)imidazole-4-carboxamide isomerase, EC 5.3.1.16
   1-(5-phospho-D-ribosyl)-5-[(5-phospho-D-ribosylamino)methylideneamino]imidazole-4-carboxamide → 5-[(5-phospho-1-deoxy-D-ribulos-1-ylamino)methylideneamino]-1-(5-phospho-D-ribosyl)imidazole-4-carboxamide  (cytoplasm)
   Genes: HIS6

133. ribulose 5-phosphate 3-epimerase, EC 5.1.3.1
   D-ribulose 5-phosphate ⇌ D-xylulose 5-phosphate  (cytoplasm)
   Genes: RPE1
   Evidence: PMID 9032985

134. raffinose invertase, EC 5.3.1.16
   raffinose → D-fructose + melibiose  (extracellular)
   Genes: HIS6
   Evidence: PMID 4967422

135. arginase, EC 3.5.3.1
   H2O + L-arginine → ornithine + urea  (cytoplasm)
   Genes: CAR1

136. ornithine carbamoyltransferase, EC 2.1.3.3
   carbamoyl phosphate + ornithine → H+ + L-citrulline + phosphate  (cytoplasm)
   Genes: ARG3

137. argininosuccinate synthase, EC 6.3.4.5
   ATP + L-aspartate + L-citrulline ⇌ (N(omega)-L-arginino)succinic acid + AMP + diphosphate + H+  (cytoplasm)
   Genes: ARG1
   Evidence: PMID 35347

138. argininosuccinate lyase, EC 4.3.2.1
   (N(omega)-L-arginino)succinic acid ⇌ fumarate + L-arginine  (cytoplasm)
   Genes: ARG4

Genes: HIS6, ILV6, ILV2, YER152C, ARO8, BNA3, ARO3, ARO4, LEU1, LEU4, LEU9, LYS4, CIT3, BAT2, BAT1, ARO1, LEU2, THR4, MET6, ILV5, ARG56, ARG8, TRP4, TRP2, TRP3, CAR1, ARG4, ARG1, HOM3, AAT2, AAT1, HOM2, HIS1, ARO7, ARO2, ACO1, CIT1, CIT2, STR3, CYS4, CYS3, STR2, MET17, FBA1, ILV3, GPM1, ENO1, ENO2, PRO1, GLT1, PRO2, GLN1, TDH3, TDH1, TDH2, SHM2, SHM1, HIS4, HIS2, HIS5, LYS21, LYS20, LYS12, HOM6, THR1, HIS7, HIS3, IDH1, IDH2, IDP2, IDP3, ALT1, GLY1, LYS2, LYS5, PRO3, CHA1, ILV1, SAM2, SAM1, ARG2, ARG7, ARG3, PFK2, PFK1, SER3, SER33, PGK1, TRP1, PRS1, PRS2, PRS3, PRS4, PRS5, SER2, SER1, PHA2, PYC2, PYC1, CDC19, PYK2, RKI1, RPE1, LYS1, LYS9, TAL1, TKL2, TKL1, TPI1, TRP5, SHB17, IDP1